Cardiolipin Biosynthesis CL(18:1(9Z)/14:0/22:6(4Z,7Z,10Z,13Z,16Z,19Z)/16:1(9Z)) (SMP0214027)

Organism: Homo sapiens
Category: Metabolite Pathway / Metabolic

Reactions among these elements
1. Dihydroxyacetone phosphate + NADH => Glycerol 3-phosphate + NAD; enzyme: Glycerol-3-phosphate dehydrogenase [NAD(+)], cytoplasmic (GPD1)
2. Oleoyl-CoA + Glycerol 3-phosphate => Coenzyme A + LysoPA(18:1(9Z)/0:0); enzyme: Glycerol-3-phosphate acyltransferase (GPAM), glycerol-3-phosphate acyltransferase

Proteins
Glycerol-3-phosphate dehydrogenase [NAD(+)], cytoplasmic (GPD1, P21695); 1-Acyl-sn-glycerol-3-phosphate acyltransferase epsilon (AGPAT5, Q9NUQ2); Phosphatidate cytidylyltransferase 2 (CDS2, O95674); CDP-diacylglycerol--glycerol-3-phosphate 3-phosphatidyltransferase, mitochondrial (PGS1, Q32NB8); Phosphatidylglycerophosphatase and protein-tyrosine phosphatase 1 (PTPMT1, Q8WUK0); Cardiolipin synthase (CRLS1, Q9UJA2); Glycerol-3-phosphate acyltransferase

Genes in the diagram
GPAM

Metabolites
CDP-DG(18:1(9Z)/14:0); CDP-DG(22:6(4Z,7Z,10Z,13Z,16Z,19Z)/16:1(9Z)); Coenzyme A; Cytidine monophosphate; Cytidine triphosphate; Dihydroxyacetone phosphate; Glycerol 3-phosphate; Hydrogen Ion; LysoPA(18:1(9Z)/0:0); NAD; NADH; Oleoyl-CoA; PA(18:1(9Z)/14:0); PG(16:0/16:0); PGP(18:1(9Z)/14:0); Phosphate; Pyrophosphate; Tetradecanoyl-CoA ; Water

Description
Cardiolipin (CL) is an important component of the inner mitochondrial membrane where it constitutes about 20% of the total lipid composition. It is essential for the optimal function of numerous enzymes that are involved in mitochondrial energy metabolism (Wikipedia). Cardiolipin biosynthesis occurs mainly in the mitochondria, but there also exists an alternative synthesis route for CDP-diacylglycerol that takes place in the endoplasmic reticulum. This second route may supplement this pathway. All membrane-localized enzymes are coloured dark green in the image. First, dihydroxyacetone phosphate (or glycerone phosphate) from glycolysis is used by the cytosolic enzyme glycerol-3-phosphate dehydrogenase [NAD(+)] to synthesize sn-glycerol 3-phosphate. Second, the mitochondrial outer membrane enzyme glycerol-3-phosphate acyltransferase esterifies an acyl-group to the sn-1 position of sn-glycerol 3-phosphate to form 1-acyl-sn-glycerol 3-phosphate (lysophosphatidic acid or LPA). Third, the enzyme 1-acyl-sn-glycerol-3-phosphate acyltransferase converts LPA into phosphatidic acid (PA or 1,2-diacyl-sn-glycerol 3-phosphate) by esterifying an acyl-group to the sn-2 position of the glycerol backbone. PA is then transferred to the inner mitochondrial membrane to continue cardiolipin synthesis. Fourth, magnesium-dependent phosphatidate cytidylyltransferase catalyzes the conversion of PA into CDP-diacylglycerol. Fifth, CDP-diacylglycerol--glycerol-3-phosphate 3-phosphatidyltransferase synthesizes phosphatidylglycerophosphate (PGP). Sixth, phosphatidylglycerophosphatase and protein-tyrosine phosphatase dephosphorylates PGP to form phosphatidylglycerol (PG). Last, cardiolipin synthase catalyzes the synthesis of cardiolipin by transferring a phosphatidyl group from a second CDP-diacylglycerol to PG. It requires a divalent metal cation cofactor.

References
PMID 16678169, PMID 21173190, PMID 22409430, PMID 16460752, PMID 24549054, PMID 7772607, PMID 14702039, PMID 17974005